model_modified (SysBioChalmers/EnzymeConstrained_humanModels): Butanoate metabolism
Organism: Homo sapiens
7 reactions and 14 genes.

- acetoacetate + ATP + CoA -> acetoacetyl-CoA + AMP + PPi in the cytosol. HMR_1436 (EC 6.2.1.16), encoded by AACS. PMID 4073493.
- acetoacetyl-CoA + CoA <-> 2 acetyl-CoA in the cytosol. HMR_1434 (EC 2.3.1.9), encoded by ACAT2. PMID 10064897, 10806397, 1121274, 11330060, 15733928, 1679347, 16927236, 17236799, 1735445, 1979337, 3194209, 6131897, 6378901, 7911016, 8241273.
- butyryl-CoA + FAD -> crotonyl-CoA + FADH2 in the mitochondria. HMR_3163 (EC 1.3.99.3), encoded by ACAD10 or ACADM or ACADS or ACAD8 or ACAD9 or ACADSB or ACAD11. PMID 13295225, 3597357.
- (R)-3-hydroxybutanoyl-CoA <-> crotonyl-CoA + H2O in the mitochondria. HMR_7709 (EC 4.2.1.55), encoded by ECHDC2.
- (R)-3-hydroxybutanoate + NAD+ <-> acetoacetate + H+ + NADH in the mitochondria. HMR_4461 (EC 1.1.1.30), encoded by BDH2. PMID 1639787, 3355176, 3705199, 475768, 719045, 7686368, 8608144, 8679568.
- acetoacetyl-CoA + acetyl-CoA + H2O -> CoA + H+ + HMG-CoA in the peroxisome. HMR_4604 (EC 2.3.3.10), encoded by HMGCS1. PMID 11087424, 11108725, 1358203, 7893153.
- 2-hydroxybutyrate + NAD+ <-> 2-oxobutyrate + H+ + NADH in the cytosol. HMR_5351 (EC 1.1.1.27), encoded by LDHB or UEVLD.